One subsystem of AGORA2 Salmonella enterica subsp enterica serovar Enteritidis str CVM 81 2490, a genome-scale metabolic model of Salmonella enterica subsp enterica serovar Enteritidis str CVM 81 2490, version 2.01: 31 reactions and 33 genes.

reaction | equation | compartment | EC | gene rule | PMID
acyl-CoA dehydrogenase (Isobutiryl-CoA) | 2 isobutyryl-CoA(4-) + O2 => 2 2-Methylprop-2-enoyl-CoA + 2 H2O | cytosol | 1.3.8.1 | SEEE2490_RS30535 | -
2-Methylpropanoyl-coa[c]:(acceptor) 2,3-oxidoreductase | FAD + isobutyryl-CoA(4-) <=> 2-Methylprop-2-enoyl-CoA + FADH2 | cytosol | 1.3.8.1, 1.3.8.7, 1.3.99.12 | SEEE2490_RS34685 | -
dihydroxy-acid dehydratase (2,3-dihydroxy-3-methylbutanoate) | (R)-2,3-Dihydroxy-3-methylbutanoate => 3-methyl-2-oxobutanoate + H2O | cytosol | 4.2.1.9 | 925131.3.3813.peg or 925131.3.85.peg | -
3-methyl-2-oxobutanoate synthase | 3-Carboxy-3-hydroxy-4-methylpentanoate + CoA + H+ <=> 3-methyl-2-oxobutanoate + Acetyl-CoA + H2O | cytosol | 2.3.3.13, 4.1.3.12 | 925131.3.2115.peg | -
Valine Transaminase | 2-Oxoglutarate + L-valine <=> 3-methyl-2-oxobutanoate + L-glutamate | cytosol | 2.6.1.42, 2.6.1.6 | 925131.3.84_18.peg | -
Valine-pyruvate aminotransferase, reversible | Pyruvate + L-valine <=> 3-methyl-2-oxobutanoate + L-alanine | cytosol | 2.6.1.66 | 925131.3.3662.peg | -
Isoleucine Transaminase | 2-Oxoglutarate + L-isoleucine <=> 3-methyl-2-oxopentanoate + L-glutamate | cytosol | 2.6.1.42 | 925131.3.84_18.peg | -
2-oxoisovalerate dehydrogenase (acylating; 3-methyl-2-oxopentanoate) | 3-methyl-2-oxopentanoate + CoA + NAD+ => 2-methylbutanoyl-CoA(4-) + CO2 + NADH | cytosol | 1.2.1.25 | - | -
(S)-2-methylbutanoyl-coa[c]:acceptor 2,3-oxidoreductase | 2-methylbutanoyl-CoA(4-) + FAD <=> 2-methylcrotonoyl-CoA(4-) + FADH2 | cytosol | 1.3.8.1, 1.3.8.7, 1.3.99.12 | SEEE2490_RS34685 | -
(S)-2-methylbutanoyl-CoA:oxygen 2,3-oxidoreductase | 2 2-methylbutanoyl-CoA(4-) + O2 => 2 2-methylcrotonoyl-CoA(4-) + 2 H2O | cytosol | 1.3.8.1 | SEEE2490_RS30535 | -
Leucine Transaminase | 2-Oxoglutarate + L-leucine <=> 4-methyl-2-oxopentanoate + L-glutamate | cytosol | 2.6.1.42, 2.6.1.6, 2.6.1.67 | 925131.3.84_18.peg | -
2-oxoisovalerate dehydrogenase (acylating; 4-methyl-2-oxopentaoate) | 4-methyl-2-oxopentanoate + CoA + NAD+ <=> CO2 + Isovaleryl-CoA + NADH | cytosol | 1.2.1.25 | - | -
3 hydroxyisobutyrate dehydrogenase | 3-hydroxy-2-methylpropanoate + NAD+ => 2-methyl-3-oxopropanoate + H+ + NADH | cytosol | 1.1.1.31 | SEEE2490_RS24760 or SEEE2490_RS26530 | -
(2R,3S)-3-methylmalate:NAD+ oxidoreductase | D-erythro-3-Methylmalate + NAD+ => 2-Oxobutanoate + CO2 + NADH | cytosol | - | 925131.3.2116.peg | -
(S)-2-Aceto-2-hydroxybutanoate pyruvate-lyase (carboxylating) | 2-Oxobutanoate + Hydroxy ethyl Thiamin diphosphate <=> (S)-2-Aceto-2-hydroxybutanoate + Thiamine diphosphate | cytosol | 2.2.1.6 | 925131.3.2112_7.peg or 925131.3.2113_6.peg or 925131.3.3532_6.peg or 925131.3.3533_7.peg or 925131.3.82_6.peg or 925131.3.83_7.peg | -
(S)-2-Aceto-2-hydroxybutanoate isomerase | (S)-2-Aceto-2-hydroxybutanoate <=> (R)-3-Hydroxy-3-methyl-2-oxopentanoate | cytosol | 1.1.1.86, 5.4.99.3 | SEEE2490_RS24415 | -
(R)-2,3-Dihydroxy-3-methylpentanoate:NADP+ oxidoreductase | (R)-2,3-Dihydroxy-3-methylpentanoate + NADP+ <=> (R)-3-Hydroxy-3-methyl-2-oxopentanoate + H+ + NADPH | cytosol | 1.1.1.86 | SEEE2490_RS24415 | -
ketol-acid reductoisomerase (2-Acetolactate) | (S)-2-Aceto-2-hydroxybutanoate + H+ + NADPH <=> (R)-2,3-Dihydroxy-3-methylpentanoate + NADP+ | cytosol | 1.1.1.86 | 925131.3.90.peg | -
Dihydroxy-acid dehydratase (2,3-dihydroxy-3-methylpentanoate) | (R)-2,3-Dihydroxy-3-methylpentanoate => 3-methyl-2-oxopentanoate + H2O | cytosol | 4.2.1.9 | 925131.3.3813.peg or 925131.3.85.peg | -
pyruvatethiamin diphosphate acetaldehydetransferase | H+ + Pyruvate + Thiamine diphosphate => CO2 + Hydroxy ethyl Thiamin diphosphate | cytosol | 2.2.1.6 | SEEE2490_RS26420 or ((SEEE2490_RS40475 or SEEE2490_RS33945 or SEEE2490_RS24375) and (SEEE2490_RS33940 or SEEE2490_RS40480 or SEEE2490_RS24380)) or SEEE2490_RS33755 | -
2-Acetolactate pyruvate-lyase (carboxylating) | (S)-2-Acetolactate + Thiamine diphosphate <=> Hydroxy ethyl Thiamin diphosphate + Pyruvate | cytosol | 2.2.1.6 | 925131.3.2112_7.peg or 925131.3.2113_6.peg or 925131.3.3532_6.peg or 925131.3.3533_7.peg or 925131.3.82_6.peg or 925131.3.83_7.peg | -
Lipoamide synthase | S-Acetyldihydrolipoamide + Thiamine diphosphate => Hydroxy ethyl Thiamin diphosphate + lipoamide | cytosol | 1.2.4.1 | SEEE2490_RS33755 | -
3-isopropylmalate dehydrogenase (EC 1.1.1.85) | 3-Carboxy-2-hydroxy-4-methylpentanoate + NAD+ <=> 3-Carboxy-4-methyl-2-oxopentanoate + H+ + NADH | cytosol | 1.1.1.85 | 925131.3.2116.peg | -
2-Oxo-4-methyl-3-carboxypentanoate decarboxylation | 3-Carboxy-4-methyl-2-oxopentanoate + H+ => 4-methyl-2-oxopentanoate + CO2 | cytosol | 1.1.1.85 | - | -
3-isopropylmalate dehydratase | 3-Carboxy-2-hydroxy-4-methylpentanoate <=> 2-Isopropylmaleate + H2O | cytosol | 4.2.1.33 | 925131.3.1419_15.peg or 925131.3.1420_16.peg or 925131.3.2117_15.peg or 925131.3.2118_16.peg | -
2-isopropylmalate hydratase | 2-Isopropylmaleate + H2O <=> 3-Carboxy-3-hydroxy-4-methylpentanoate | cytosol | 4.2.1.33 | 925131.3.1419_15.peg or 925131.3.1420_16.peg or 925131.3.2117_15.peg or 925131.3.2118_16.peg | -
ketol-acid reductoisomerase (2,3-dihydroxy-3-methylbutanoate) | (R)-2,3-Dihydroxy-3-methylbutanoate + NADP+ <=> (S)-2-Acetolactate + H+ + NADPH | cytosol | 1.1.1.86 | 925131.3.90.peg | -
(S)-2-Acetolactate isomerase | (S)-2-Acetolactate <=> 2-Oxo-3-hydroxyisovalerate | cytosol | 5.4.99.3, 1.1.1.86 | 925131.3.90.peg | -
ketol-acid reductoisomerase (2,3-dihydroxy-3-methylbutanoate) | (R)-2,3-Dihydroxy-3-methylbutanoate + NADP+ <=> 2-Oxo-3-hydroxyisovalerate + H+ + NADPH | cytosol | 1.1.1.86 | 925131.3.90.peg | -
2-Methylacetyl-CoA thiolase | 2-methylacetoacetyl-CoA(4-) + CoA => Acetyl-CoA + Propanoyl-CoA | cytosol | 2.3.1.16 | SEEE2490_RS24755 or SEEE2490_RS26525 | -
methylmalonate-semialdehyde dehydrogenase (propanol) | CoA + NAD+ + Propanal => H+ + NADH + Propanoyl-CoA | cytosol | 1.2.1.27 | SEEE2490_RS39035 | -

Subsystem: Valine, leucine, and isoleucine metabolism